A KEGG organism pathway
Organism: Slackia exigua (Prokaryotes > Bacteria > Actinomycetota > Slackia)
Derived from the reference map by orthology, which does not show that the pathway is active here.
Only part of this genome's gene assignments is listed here. (part 2 of 2)

Further reactions:
- Acetyl-CoA <=> Pyruvate. 2 Reduced ferredoxin + Acetyl-CoA + CO2 + 2 H+ <=> 2 Oxidized ferredoxin + Pyruvate + CoA (R01196, EC 1.2.7.1). Catalysed by pyruvate-ferredoxin/flavodoxin oxidoreductase: nifJ (M1L65_05655).
- Acetyl-CoA <=> Pyruvate. Pyruvate + CoA + Oxidized flavodoxin <=> Acetyl-CoA + CO2 + Reduced flavodoxin (R10866, EC 1.2.8.1). Catalysed by pyruvate-ferredoxin/flavodoxin oxidoreductase: nifJ.
- Pyruvate <=> Phosphoenolpyruvate. ATP + Pyruvate + Orthophosphate <=> AMP + Phosphoenolpyruvate + Diphosphate (R00206, EC 2.7.9.1). Catalysed by pyruvate, orthophosphate dikinase: ppdK (M1L65_04230).
- 2-Oxoglutarate <=> L-Glutamate. L-Glutamate + NADP+ + H2O <=> 2-Oxoglutarate + Ammonia + NADPH + H+ (R00248, EC 1.4.1.4). Catalysed by glutamate dehydrogenase (NADP+): gdhA (M1L65_04015).
- D-Erythrose 4-phosphate + D-Fructose 6-phosphate <=> Sedoheptulose 7-phosphate + D-Glyceraldehyde 3-phosphate. Sedoheptulose 7-phosphate + D-Glyceraldehyde 3-phosphate <=> D-Erythrose 4-phosphate + D-Fructose 6-phosphate (R08575, EC 2.2.1.2). Catalysed by transaldolase: fsa (M1L65_06785).
- D-Ribose 5-phosphate <=> D-Ribulose 5-phosphate (R01056, EC 5.3.1.6). Catalysed by ribose 5-phosphate isomerase B: rpiB (M1L65_01380).
- 7,8-Dihydroneopterin <=> 6-(Hydroxymethyl)-7,8-dihydropterin. 7,8-Dihydroneopterin <=> Glycolaldehyde + 6-(Hydroxymethyl)-7,8-dihydropterin (R03504, EC 4.1.2.25). Catalysed by 7,8-dihydroneopterin aldolase/epimerase/oxygenase: folB (M1L65_08605).
- 6-(Hydroxymethyl)-7,8-dihydropterin <=> Dihydropteroate. 6-(Hydroxymethyl)-7,8-dihydropterin + 4-Aminobenzoate <=> Dihydropteroate + H2O (R03066, EC 2.5.1.15). Catalysed by dihydropteroate synthase: folP (M1L65_01040).
- 6-Hydroxymethyl-7,8-dihydropterin diphosphate <=> Dihydropteroate. 6-Hydroxymethyl-7,8-dihydropterin diphosphate + 4-Aminobenzoate <=> Diphosphate + Dihydropteroate (R03067, EC 2.5.1.15). Catalysed by dihydropteroate synthase: folP.
- L-Methionine <=> S-Adenosyl-L-methionine. Orthophosphate + Diphosphate + S-Adenosyl-L-methionine <=> ATP + L-Methionine + H2O (R00177, EC 2.5.1.6). Catalysed by S-adenosylmethionine synthetase: metK (M1L65_04690).
- 5'-Methylthioadenosine <=> 5-Methylthio-D-ribose. 5'-Methylthioadenosine + H2O <=> Adenine + 5-Methylthio-D-ribose (R01401, EC 3.2.2.9). Catalysed by adenosylhomocysteine nucleosidase: mtnN (M1L65_02490).
- Glycine <=> L-Serine. 5,10-Methylenetetrahydrofolate + Glycine + H2O <=> Tetrahydrofolate + L-Serine (R00945, EC 2.1.2.1). Catalysed by glycine hydroxymethyltransferase: M1L65_01385.
- Malonyl-[acp] methyl ester <=> 3-Ketoglutaryl-[acp] methyl ester. Malonyl-[acp] methyl ester + Malonyl-[acyl-carrier protein] <=> 3-Ketoglutaryl-[acp] methyl ester + CO2 + Acyl-carrier protein (R10115, EC 2.3.1.179). Catalysed by 3-oxoacyl-[acyl-carrier-protein] synthase II: fabF.
- 3-Hydroxyglutaryl-[acp] methyl ester <=> Enoylglutaryl-[acp] methyl ester. 3-Hydroxyglutaryl-[acp] methyl ester <=> Enoylglutaryl-[acp] methyl ester + H2O (R10117, EC 4.2.1.59). Catalysed by 3-hydroxyacyl-[acyl-carrier-protein] dehydratase: fabZ.
- Glutaryl-[acp] methyl ester <=> 3-Ketopimeloyl-[acp] methyl ester. Glutaryl-[acp] methyl ester + Malonyl-[acyl-carrier protein] <=> 3-Ketopimeloyl-[acp] methyl ester + CO2 + Acyl-carrier protein (R10119, EC 2.3.1.179). Catalysed by 3-oxoacyl-[acyl-carrier-protein] synthase II: fabF.
- 3-Hydroxypimeloyl-[acp] methyl ester <=> Enoylpimeloyl-[acp] methyl ester. 3-Hydroxypimeloyl-[acp] methyl ester <=> Enoylpimeloyl-[acp] methyl ester + H2O (R10121, EC 4.2.1.59). Catalysed by 3-hydroxyacyl-[acyl-carrier-protein] dehydratase: fabZ.
- Adenylyl-[sulfur-carrier protein] <=> Thiocarboxy-[sulfur-carrier protein]. [Enzyme]-S-sulfanylcysteine + Adenylyl-[sulfur-carrier protein] + Reduced acceptor <=> AMP + Thiocarboxy-[sulfur-carrier protein] + [Enzyme]-cysteine + Acceptor (R07461, EC 2.8.1.4). Catalysed by tRNA uracil 4-sulfurtransferase: thiI (M1L65_03900).
- L-Tyrosine <=> Iminoglycine. L-Tyrosine + S-Adenosyl-L-methionine + Reduced acceptor <=> Iminoglycine + 4-Cresol + 5'-Deoxyadenosine + L-Methionine + Acceptor (R10246, EC 4.1.99.19). Catalysed by 2-iminoacetate synthase: hydG (M1L65_05790).
- 4-Amino-5-hydroxymethyl-2-methylpyrimidine diphosphate + 2-(2-Carboxy-4-methylthiazol-5-yl)ethyl phosphate <=> Thiamin monophosphate. 4-Amino-5-hydroxymethyl-2-methylpyrimidine diphosphate + 2-(2-Carboxy-4-methylthiazol-5-yl)ethyl phosphate <=> Thiamin monophosphate + Diphosphate + CO2 (R10712, EC 2.5.1.3). Catalysed by thiamine-phosphate pyrophosphorylase: thiE.
- L-Aspartate 4-semialdehyde <=> (2S,4S)-4-Hydroxy-2,3,4,5-tetrahydrodipicolinate. L-Aspartate 4-semialdehyde + Pyruvate <=> (2S,4S)-4-Hydroxy-2,3,4,5-tetrahydrodipicolinate + H2O (R10147, EC 4.3.3.7). Catalysed by 4-hydroxy-tetrahydrodipicolinate synthase: dapA (M1L65_08720).
- (2S,4S)-4-Hydroxy-2,3,4,5-tetrahydrodipicolinate <=> 2,3,4,5-Tetrahydrodipicolinate. 2,3,4,5-Tetrahydrodipicolinate + NAD+ + H2O <=> (2S,4S)-4-Hydroxy-2,3,4,5-tetrahydrodipicolinate + NADH + H+ (R04198, EC 1.17.1.8). Catalysed by 4-hydroxy-tetrahydrodipicolinate reductase: dapB (M1L65_08715).
- (2S,4S)-4-Hydroxy-2,3,4,5-tetrahydrodipicolinate <=> 2,3,4,5-Tetrahydrodipicolinate. 2,3,4,5-Tetrahydrodipicolinate + NADP+ + H2O <=> (2S,4S)-4-Hydroxy-2,3,4,5-tetrahydrodipicolinate + NADPH + H+ (R04199, EC 1.17.1.8). Catalysed by 4-hydroxy-tetrahydrodipicolinate reductase: dapB.
- 2,3,4,5-Tetrahydrodipicolinate <=> N-Acetyl-L-2-amino-6-oxopimelate. 2,3,4,5-Tetrahydrodipicolinate + Acetyl-CoA + H2O <=> N-Acetyl-L-2-amino-6-oxopimelate + CoA (R04364, EC 2.3.1.89). Catalysed by tetrahydrodipicolinate N-acetyltransferase: dapD (M1L65_08710).
- L-Homoserine <=> O-Succinyl-L-homoserine. Succinyl-CoA + L-Homoserine <=> CoA + O-Succinyl-L-homoserine (R01777, EC 2.3.1.46). Catalysed by homoserine O-succinyltransferase/O-acetyltransferase: metA (M1L65_02020).
- L-Homoserine <=> O-Phospho-L-homoserine. ATP + L-Homoserine <=> ADP + O-Phospho-L-homoserine (R01771, EC 2.7.1.39). Catalysed by homoserine kinase: thrB (M1L65_03585).
- Coproporphyrin III <=> Fe-coproporphyrin III. Fe-coproporphyrin III + 2 H+ <=> Coproporphyrin III + Fe2+ (R11329, EC 4.99.1.9). Catalysed by protoporphyrin/coproporphyrin ferrochelatase: hemH.
- Nicotinate D-ribonucleotide <=> Deamino-NAD+. ATP + Nicotinate D-ribonucleotide <=> Diphosphate + Deamino-NAD+ (R03005, EC 2.7.7.18). Catalysed by nicotinate-nucleotide adenylyltransferase: nadD (M1L65_02475).
- (Z)-But-2-ene-1,2,3-tricarboxylate <=> (2S,3R)-3-Hydroxybutane-1,2,3-tricarboxylate. (2S,3R)-3-Hydroxybutane-1,2,3-tricarboxylate <=> (Z)-But-2-ene-1,2,3-tricarboxylate + H2O (R04425, EC 4.2.1.99). Catalysed by aconitate hydratase A / 2-methylisocitrate dehydratase: acnA.
- 1-Deoxy-D-xylulose 5-phosphate <=> 2-C-Methyl-D-erythritol 4-phosphate. 2-C-Methyl-D-erythritol 4-phosphate + NADP+ <=> 1-Deoxy-D-xylulose 5-phosphate + NADPH + H+ (R05688, EC 1.1.1.267). Catalysed by 1-deoxy-D-xylulose-5-phosphate reductoisomerase: dxr (M1L65_06740).
- 2-Phospho-4-(cytidine 5'-diphospho)-2-C-methyl-D-erythritol <=> 2-C-Methyl-D-erythritol 2,4-cyclodiphosphate. 2-Phospho-4-(cytidine 5'-diphospho)-2-C-methyl-D-erythritol <=> 2-C-Methyl-D-erythritol 2,4-cyclodiphosphate + CMP (R05637, EC 4.6.1.12). Catalysed by 2-C-methyl-D-erythritol 2,4-cyclodiphosphate synthase: ispF (M1L65_06970).
- 2-C-Methyl-D-erythritol 2,4-cyclodiphosphate <=> 1-Hydroxy-2-methyl-2-butenyl 4-diphosphate. 2-C-Methyl-D-erythritol 2,4-cyclodiphosphate + 2 Reduced ferredoxin <=> 1-Hydroxy-2-methyl-2-butenyl 4-diphosphate + H2O + 2 Oxidized ferredoxin (R08689, EC 1.17.7.1). Catalysed by (E)-4-hydroxy-3-methylbut-2-enyl-diphosphate synthase: ispG (M1L65_06730).
- 2-C-Methyl-D-erythritol 2,4-cyclodiphosphate <=> 1-Hydroxy-2-methyl-2-butenyl 4-diphosphate. 1-Hydroxy-2-methyl-2-butenyl 4-diphosphate + H2O + Oxidized flavodoxin <=> 2-C-Methyl-D-erythritol 2,4-cyclodiphosphate + Reduced flavodoxin (R10859, EC 1.17.7.3). Catalysed by (E)-4-hydroxy-3-methylbut-2-enyl-diphosphate synthase: ispG.
- N-Acetyl-L-glutamate <=> N-Acetyl-L-glutamate 5-phosphate. ATP + N-Acetyl-L-glutamate <=> ADP + N-Acetyl-L-glutamate 5-phosphate (R02649, EC 2.7.2.8). Catalysed by acetylglutamate kinase: argB (M1L65_07600).
- Pantetheine 4'-phosphate <=> Dephospho-CoA. ATP + Pantetheine 4'-phosphate <=> Diphosphate + Dephospho-CoA (R03035, EC 2.7.7.3). Catalysed by pantetheine-phosphate adenylyltransferase: coaD (M1L65_04615).
- Acetyl phosphate <=> Acetyl-CoA. Acetyl-CoA + Orthophosphate <=> CoA + Acetyl phosphate (R00230, EC 2.3.1.8). Catalysed by phosphate acetyltransferase: pta (M1L65_04425).
- CO2 <=> Formate. CO2 + Hydrogen <=> Formate (R12754, EC 1.17.98.5). Catalysed by formate dehydrogenase (hydrogenase) / hydrogen-dependent carbon dioxide reductase: fdhF (M1L65_00695).
- Thiamin monophosphate <=> Thiamine. Thiamin monophosphate + H2O <=> Thiamine + Orthophosphate (R02135, EC 3.1.3.100). Catalysed by ribosome biogenesis GTPase / thiamine phosphate phosphatase: rsgA (M1L65_08050).
- Dethiobiotin <=> Biotin. Dethiobiotin + Sulfur donor + 2 S-Adenosyl-L-methionine + 2 e- + 2 H+ <=> Biotin + 2 L-Methionine + 2 5'-Deoxyadenosine (R01078, EC 2.8.1.6). Catalysed by biotin synthase: hydE (M1L65_05785).
- L-Threonine <=> 2-Oxobutanoate. L-Threonine <=> 2-Oxobutanoate + Ammonia (R00996, EC 4.3.1.19). Catalysed by threonine dehydratase: ilvA (M1L65_08190).
- S-Adenosyl-L-homocysteine <=> S-Ribosyl-L-homocysteine. S-Adenosyl-L-homocysteine + H2O <=> S-Ribosyl-L-homocysteine + Adenine (R00194, EC 3.2.2.9). Catalysed by adenosylhomocysteine nucleosidase: mtnN.
- (R)-Pantoate + beta-Alanine <=> Pantothenate. ATP + (R)-Pantoate + beta-Alanine <=> AMP + Diphosphate + Pantothenate (R02473, EC 6.3.2.1). Catalysed by pantoate--beta-alanine ligase: panC (M1L65_06220).
- O-Phospho-L-homoserine <=> L-Threonine. O-Phospho-L-homoserine + H2O <=> L-Threonine + Orthophosphate (R01466, EC 4.2.3.1). Catalysed by threonine synthase: thrC (M1L65_03590).
- GTP <=> (8S)-3',8-Cyclo-7,8-dihydroguanosine 5'-triphosphate. GTP + S-Adenosyl-L-methionine + Reduced acceptor <=> (8S)-3',8-Cyclo-7,8-dihydroguanosine 5'-triphosphate + 5'-Deoxyadenosine + L-Methionine + Acceptor (R09394, EC 4.1.99.22). Catalysed by GTP 3',8-cyclase: moaA (M1L65_00885).
- (8S)-3',8-Cyclo-7,8-dihydroguanosine 5'-triphosphate <=> Precursor Z. (8S)-3',8-Cyclo-7,8-dihydroguanosine 5'-triphosphate + H2O <=> Precursor Z + Diphosphate (R11372, EC 4.6.1.17). Catalysed by cyclic pyranopterin monophosphate synthase: moaC (M1L65_00890).
- L-Serine <=> Pyruvate. L-Serine <=> Pyruvate + Ammonia (R00220, EC 4.3.1.19). Catalysed by threonine dehydratase: ilvA.
- (R)-2-Methylmalate <=> 2-Methylmaleate. (R)-2-Methylmalate <=> 2-Methylmaleate + H2O (R03896, EC 4.2.1.35). Catalysed by 3-isopropylmalate/(R)-2-methylmalate dehydratase small subunit: leuD (M1L65_08205).
- 2-Methylmaleate <=> D-erythro-3-Methylmalate. 2-Methylmaleate + H2O <=> D-erythro-3-Methylmalate (R03898, EC 4.2.1.35). Catalysed by 3-isopropylmalate/(R)-2-methylmalate dehydratase small subunit: leuD.
- D-erythro-3-Methylmalate <=> 2-Oxobutanoate. 2-Oxobutanoate + CO2 + NADH + H+ <=> D-erythro-3-Methylmalate + NAD+ (R00994, EC 1.1.1.85). Catalysed by 3-isopropylmalate dehydrogenase: leuB (M1L65_08210).
- UDP-alpha-D-galactose <=> UDP-glucose. UDP-glucose <=> UDP-alpha-D-galactose (R00291, EC 5.1.3.2). Catalysed by UDP-glucose 4-epimerase: galE (M1L65_08635).
- (S)-1-Pyrroline-5-carboxylate <=> L-Proline. L-Proline + NAD+ <=> (S)-1-Pyrroline-5-carboxylate + NADH + H+ (R01248, EC 1.5.1.2). Catalysed by pyrroline-5-carboxylate reductase: proC.
- alpha-Isopropylmalate <=> 2-Isopropylmaleate + H2O (R03968, EC 4.2.1.33). Catalysed by 3-isopropylmalate/(R)-2-methylmalate dehydratase small subunit: leuD.
- (2R,3S)-3-Isopropylmalate <=> 2-Isopropylmaleate + H2O (R04001, EC 4.2.1.33). Catalysed by 3-isopropylmalate/(R)-2-methylmalate dehydratase small subunit: leuD.
- (2R,3S)-3-Isopropylmalate <=> (2S)-2-Isopropyl-3-oxosuccinate. (2R,3S)-3-Isopropylmalate + NAD+ <=> (2S)-2-Isopropyl-3-oxosuccinate + NADH + H+ (R04426, EC 1.1.1.85). Catalysed by 3-isopropylmalate dehydrogenase: leuB.
- 12,18-Didecarboxysiroheme <=> Fe-coproporphyrin III (R12001). Catalysed by Fe-coproporphyrin III synthase: ahbC (M1L65_03755).
- O-Acetyl-L-serine + Hydrogen sulfide <=> L-Cysteine. O-Acetyl-L-serine + Hydrogen sulfide <=> L-Cysteine + Acetate (R00897, EC 2.5.1.47). Catalysed by cysteine synthase: cysK (M1L65_06500).
- Hexadecanoic acid <=> Palmitoyl-CoA. ATP + Hexadecanoic acid + CoA <=> AMP + Palmitoyl-CoA + Diphosphate (R01280, EC 6.2.1.3). Catalysed by long-chain-fatty-acid---CoA ligase: M1L65_07660.
- D-Ribose 5-phosphate + D-Glyceraldehyde 3-phosphate + L-Glutamine <=> Pyridoxal phosphate. D-Ribose 5-phosphate + D-Glyceraldehyde 3-phosphate + L-Glutamine <=> Pyridoxal phosphate + L-Glutamate + 3 H2O + Orthophosphate (R10089, EC 4.3.3.6). Catalysed by pyridoxal 5'-phosphate synthase pdxS subunit: pdxS (M1L65_05405); pyridoxal 5'-phosphate synthase pdxT subunit: pdxT (M1L65_05410).
- Malonyl-[acyl-carrier protein] + Hexadecanoyl-[acp] <=> 3-Oxostearoyl-[acp]. Hexadecanoyl-[acp] + Malonyl-[acyl-carrier protein] <=> 3-Oxostearoyl-[acp] + Acyl-carrier protein + CO2 (R07762, EC 2.3.1.179). Catalysed by 3-oxoacyl-[acyl-carrier-protein] synthase II: fabF.
- (3R)-3-Hydroxyoctadecanoyl-[acyl-carrier protein] <=> (2E)-Octadecenoyl-[acp]. (3R)-3-Hydroxyoctadecanoyl-[acyl-carrier protein] <=> (2E)-Octadecenoyl-[acp] + H2O (R07764, EC 2.3.1.-, 4.2.1.-). Catalysed by 3-hydroxyacyl-[acyl-carrier-protein] dehydratase: fabZ.
- CoA <=> Acyl-carrier protein. CoA + Apo-[acyl-carrier protein] <=> Adenosine 3',5'-bisphosphate + Acyl-carrier protein (R01625, EC 2.7.8.7). Catalysed by holo-[acyl-carrier protein] synthase: acpS (M1L65_08495).
- Pantetheine 4'-phosphate <=> Dephospho-CoA. Dephospho-CoA + H2O <=> Pantetheine 4'-phosphate + AMP (R03036, EC 3.6.1.9). Catalysed by nucleoside triphosphate diphosphatase: mazG (M1L65_00455).
- Propanoyl-CoA <=> Propanoyl phosphate. Propanoyl-CoA + Orthophosphate <=> Propanoyl phosphate + CoA (R00921, EC 2.3.1.8). Catalysed by phosphate acetyltransferase: pta.
- L-Glutamate <=> L-Glutamine. L-Glutamine + H2O <=> L-Glutamate + Ammonia (R00256, EC 6.3.5.5). Catalysed by carbamoyl-phosphate synthase large subunit: carB; carbamoyl-phosphate synthase small subunit: carA.
- L-Glutamate <=> D-Glutamate (R00260, EC 5.1.1.3). Catalysed by glutamate racemase: murI (M1L65_05595).
- Ammonia <=> Hydroxylamine. Ammonia + NAD+ + H2O <=> Hydroxylamine + NADH + H+ (R00143, EC 1.7.99.1). Catalysed by hydroxylamine reductase: hcp (M1L65_04765).
- D-Alanine <=> O-D-Alanyl-poly(ribitol phosphate). ATP + D-Alanine + Poly(ribitol phosphate) <=> AMP + Diphosphate + O-D-Alanyl-poly(ribitol phosphate) (R02718, EC 6.1.1.13). Catalysed by D-alanine--poly(phosphoribitol) ligase subunit 1: dltA (M1L65_02060).
- Oxaloacetate <=> Pyruvate. Oxaloacetate + 2 Sodium cation <=> Pyruvate + CO2 + 2 Sodium cation (R12212, EC 7.2.4.2). Catalysed by oxaloacetate decarboxylase (Na+ extruding) subunit alpha: accB (M1L65_01870).
- GTP <=> GMP. GTP + H2O <=> GMP + Diphosphate (R00426, EC 3.6.1.9). Catalysed by nucleoside triphosphate diphosphatase: mazG.
- Guanosine 3'-diphosphate 5'-triphosphate <=> Guanosine 3',5'-bis(diphosphate). Guanosine 3'-diphosphate 5'-triphosphate + H2O <=> Guanosine 3',5'-bis(diphosphate) + Orthophosphate (R03409, EC 3.6.1.11, 3.6.1.40). Catalysed by exopolyphosphatase / guanosine-5'-triphosphate,3'-diphosphate pyrophosphatase: M1L65_07250.
- Guanine <=> GMP. GMP + Diphosphate <=> Guanine + 5-Phospho-alpha-D-ribose 1-diphosphate (R01229, EC 2.4.2.8). Catalysed by hypoxanthine phosphoribosyltransferase: hpt (M1L65_01030).
- Xanthine <=> Xanthosine 5'-phosphate. Xanthosine 5'-phosphate + Diphosphate <=> Xanthine + 5-Phospho-alpha-D-ribose 1-diphosphate (R02142, EC 2.4.2.8). Catalysed by hypoxanthine phosphoribosyltransferase: hpt.
- dGTP <=> dGMP. dGTP + H2O <=> dGMP + Diphosphate (R01855, EC 3.6.1.-). Catalysed by XTP/dITP diphosphohydrolase: rdgB (M1L65_05585).
- GTP <=> dGTP. GTP + Formate <=> dGTP + CO2 + H2O (R11633, EC 1.1.98.6). Catalysed by ribonucleoside-triphosphate reductase (formate): nrdD (M1L65_06525).
- Tetrahydrofolate <=> 10-Formyltetrahydrofolate. L-Methionyl-tRNA + 10-Formyltetrahydrofolate <=> Tetrahydrofolate + N-Formylmethionyl-tRNA (R03940, EC 2.1.2.9). Catalysed by methionyl-tRNA formyltransferase: fmt (M1L65_04675).
- Tetrahydrofolate <=> 5,10-Methenyltetrahydrofolate. 5'-Phosphoribosylglycinamide + 5,10-Methenyltetrahydrofolate + H2O <=> 5'-Phosphoribosyl-N-formylglycinamide + Tetrahydrofolate (R04326, EC 2.1.2.2). Catalysed by phosphoribosylglycinamide formyltransferase 1: purN.
- ATP <=> AMP. ATP + H2O <=> AMP + Diphosphate (R00087, EC 3.6.1.9). Catalysed by nucleoside triphosphate diphosphatase: mazG.
- ATP <=> dATP. ATP + Formate <=> dATP + CO2 + H2O (R11634, EC 1.1.98.6). Catalysed by ribonucleoside-triphosphate reductase (formate): nrdD.
- Dimethyl sulfide <=> Dimethyl sulfoxide. Dimethyl sulfide + Menaquinone + H2O <=> Dimethyl sulfoxide + Menaquinol (R09501, EC 1.8.5.3). Catalysed by dimethyl sulfoxide reductase membrane subunit: nrfD (M1L65_00905), nrfD (M1L65_02265), nrfD (M1L65_04785).
- Hypoxanthine <=> Adenine. Adenine + H2O <=> Hypoxanthine + Ammonia (R01244, EC 3.5.4.2). Catalysed by adenine deaminase: ade (M1L65_02285).
- IMP <=> Hypoxanthine. IMP + Diphosphate <=> Hypoxanthine + 5-Phospho-alpha-D-ribose 1-diphosphate (R01132, EC 2.4.2.8). Catalysed by hypoxanthine phosphoribosyltransferase: hpt.
- Dimethylallyl diphosphate <=> tRNA containing 6-isopentenyladenosine. Dimethylallyl diphosphate + tRNA adenine <=> Diphosphate + tRNA containing 6-isopentenyladenosine (R01122, EC 2.5.1.75). Catalysed by tRNA dimethylallyltransferase: miaA (M1L65_04115).
- CTP <=> CMP. CTP + H2O <=> CMP + Diphosphate (R00515, EC 3.6.1.9). Catalysed by nucleoside triphosphate diphosphatase: mazG.
- CDP <=> CMP. ATP + CMP <=> ADP + CDP (R00512, EC 2.7.4.25). Catalysed by CMP/dCMP kinase: cmk (M1L65_04940).
- dCTP <=> dUTP. dCTP + H2O <=> dUTP + Ammonia (R02325, EC 3.5.4.13). Catalysed by dCTP deaminase: dcd (M1L65_07880).
- dUDP <=> dUMP. ATP + dUMP <=> ADP + dUDP (R02098, EC 2.7.4.9). Catalysed by dTMP kinase: tmk.
- dUTP <=> UTP. UTP + Formate <=> dUTP + CO2 + H2O (R11635, EC 1.1.98.6). Catalysed by ribonucleoside-triphosphate reductase (formate): nrdD.
- CTP <=> dCTP. CTP + Formate <=> dCTP + CO2 + H2O (R11636, EC 1.1.98.6). Catalysed by ribonucleoside-triphosphate reductase (formate): nrdD.
- L-Serine <=> 5,10-Methylenetetrahydromethanopterin. L-Serine + 5,6,7,8-Tetrahydromethanopterin <=> 5,10-Methylenetetrahydromethanopterin + Glycine + H2O (R09099, EC 2.1.2.1). Catalysed by glycine hydroxymethyltransferase: M1L65_01385.
- Hydroxyproline <=> L-1-Pyrroline-3-hydroxy-5-carboxylate. Hydroxyproline + NAD+ <=> L-1-Pyrroline-3-hydroxy-5-carboxylate + NADH + H+ (R03291, EC 1.5.1.2). Catalysed by pyrroline-5-carboxylate reductase: proC.
- Hydroxyproline <=> L-1-Pyrroline-3-hydroxy-5-carboxylate. Hydroxyproline + NADP+ <=> L-1-Pyrroline-3-hydroxy-5-carboxylate + NADPH + H+ (R03293, EC 1.5.1.2). Catalysed by pyrroline-5-carboxylate reductase: proC.
- UMP <=> UTP. UTP + H2O <=> UMP + Diphosphate (R00662, EC 3.6.1.9). Catalysed by nucleoside triphosphate diphosphatase: mazG.
- UMP <=> Uracil. UMP + Diphosphate <=> Uracil + 5-Phospho-alpha-D-ribose 1-diphosphate (R00966, EC 2.4.2.9). Catalysed by uracil phosphoribosyltransferase: upp (M1L65_01390); pyrimidine operon attenuation protein / uracil phosphoribosyltransferase: pyrR (M1L65_03855).
- Thiamin diphosphate <=> Thiamin monophosphate. Thiamin diphosphate + H2O <=> Thiamin monophosphate + Orthophosphate (R00615, EC 3.6.1.-). Catalysed by ribosome biogenesis GTPase / thiamine phosphate phosphatase: rsgA.
- Links Ubiquinol and Ubiquinone. 2 Ubiquinol + Oxygen + 4 H+ <=> 2 Ubiquinone + 2 H2O + 4 H+ (R11325, EC 7.1.1.7). Catalysed by cytochrome bd ubiquinol oxidase subunit II: cydB (M1L65_00235).
- UDP-N-acetylmuramoyl-L-alanyl-D-glutamyl-6-carboxy-L-lysyl-D-alanyl-D-alanine <=> Undecaprenyl-diphospho-N-acetylmuramoyl-L-alanyl-D-glutamyl-meso-2,6-diaminopimeloyl-D-alanyl-D-alanine. UDP-N-acetylmuramoyl-L-alanyl-D-glutamyl-6-carboxy-L-lysyl-D-alanyl-D-alanine + di-trans,poly-cis-Undecaprenyl phosphate <=> UMP + Undecaprenyl-diphospho-N-acetylmuramoyl-L-alanyl-D-glutamyl-meso-2,6-diaminopimeloyl-D-alanyl-D-alanine (R05630, EC 2.7.8.13). Catalysed by phospho-N-acetylmuramoyl-pentapeptide-transferase: mraY (M1L65_02725).
- Undecaprenyl-diphospho-N-acetylmuramoyl-L-alanyl-D-glutamyl-meso-2,6-diaminopimeloyl-D-alanyl-D-alanine <=> Undecaprenyl-diphospho-N-acetylmuramoyl-(N-acetylglucosamine)-L-alanyl-D-glutamyl-meso-2,6-diaminopimeloyl-D-alanyl-D-alanine. Undecaprenyl-diphospho-N-acetylmuramoyl-L-alanyl-D-glutamyl-meso-2,6-diaminopimeloyl-D-alanyl-D-alanine + UDP-N-acetyl-alpha-D-glucosamine <=> Undecaprenyl-diphospho-N-acetylmuramoyl-(N-acetylglucosamine)-L-alanyl-D-glutamyl-meso-2,6-diaminopimeloyl-D-alanyl-D-alanine + UDP (R05032, EC 2.4.1.227). Catalysed by UDP-N-acetylglucosamine--N-acetylmuramyl-(pentapeptide) pyrophosphoryl-undecaprenol N-acetylglucosamine transferase: murG (M1L65_02740).
- UDP-glucose <=> D-Glucose 1-phosphate. UDP-glucose + H2O <=> UMP + D-Glucose 1-phosphate (R00287, EC 3.6.1.9). Catalysed by nucleoside triphosphate diphosphatase: mazG.
- Nicotinate D-ribonucleotide <=> Deamino-NAD+. Deamino-NAD+ + H2O <=> AMP + Nicotinate D-ribonucleotide (R03004, EC 3.6.1.9). Catalysed by nucleoside triphosphate diphosphatase: mazG.
- dGDP <=> dGMP. ATP + dGMP <=> ADP + dGDP (R02090, EC 2.7.4.8). Catalysed by guanylate kinase: gmk.
- dCDP <=> dCMP. ATP + dCMP <=> ADP + dCDP (R01665, EC 2.7.4.25). Catalysed by CMP/dCMP kinase: cmk.
- L-Alanine <=> D-Alanine (R00401, EC 5.1.1.1). Catalysed by alanine racemase: alr (M1L65_01760).
- L-Citrulline <=> L-Arginine. L-Arginine + H2O <=> L-Citrulline + Ammonia (R00552, EC 3.5.3.6). Catalysed by arginine deiminase: arcA (M1L65_02345).
- O-Phospho-L-serine <=> L-Cysteine. O-Phospho-L-serine + Hydrogen sulfide <=> L-Cysteine + Orthophosphate (R07274, EC 2.5.1.47). Catalysed by cysteine synthase: cysK.
- dTTP <=> dTMP. dTTP + H2O <=> dTMP + Diphosphate (R11323, EC 3.6.1.9). Catalysed by nucleoside triphosphate diphosphatase: mazG.
- 3'-Phosphoadenylyl sulfate <=> Adenylyl sulfate. 3'-Phosphoadenylyl sulfate + H2O <=> Adenylyl sulfate + Orthophosphate (R00508, EC 3.1.3.7). Catalysed by bifunctional oligoribonuclease and PAP phosphatase NrnA: M1L65_05025.
- sn-Glycerol 3-phosphate <=> Glycerol. ATP + Glycerol <=> ADP + sn-Glycerol 3-phosphate (R00847, EC 2.7.1.30). Catalysed by glycerol kinase: glpK (M1L65_01375).
- CDP-diacylglycerol <=> Phosphatidylglycerophosphate. CDP-diacylglycerol + sn-Glycerol 3-phosphate <=> CMP + Phosphatidylglycerophosphate (R01801, EC 2.7.8.5). Catalysed by CDP-diacylglycerol---glycerol-3-phosphate 3-phosphatidyltransferase: pgsA (M1L65_04080).
- ITP <=> IMP. ITP + H2O <=> IMP + Diphosphate (R00720, EC 3.6.1.66). Catalysed by XTP/dITP diphosphohydrolase: rdgB; nucleoside triphosphate diphosphatase: mazG.
- ITP <=> IDP. ATP + IDP <=> ADP + ITP (R00722, EC 2.7.4.6). Catalysed by nucleoside-diphosphate kinase: ndk.
- O-Acetyl-L-homoserine <=> L-Homoserine. Acetyl-CoA + L-Homoserine <=> CoA + O-Acetyl-L-homoserine (R01776, EC 2.3.1.31). Catalysed by homoserine O-succinyltransferase/O-acetyltransferase: metA.
- Nicotinamide D-ribonucleotide <=> NAD+. NAD+ + H2O <=> AMP + Nicotinamide D-ribonucleotide (R00103, EC 3.6.1.9). Catalysed by nucleoside triphosphate diphosphatase: mazG.
- Nicotinamide D-ribonucleotide <=> NAD+. ATP + Nicotinamide D-ribonucleotide <=> Diphosphate + NAD+ (R00137, EC 2.7.7.18). Catalysed by nicotinate-nucleotide adenylyltransferase: nadD.
- (3R)-3-Hydroxyacyl-[acyl-carrier protein] <=> trans-2,3-Dehydroacyl-[acyl-carrier protein]. (3R)-3-Hydroxyacyl-[acyl-carrier protein] <=> trans-2,3-Dehydroacyl-[acyl-carrier protein] + H2O (R10208, EC 4.2.1.59). Catalysed by 3-hydroxyacyl-[acyl-carrier-protein] dehydratase: fabZ.
- UDP-N-acetylmuramoyl-L-alanine <=> UDP-N-acetylmuramoyl-L-alanyl-D-glutamate. ATP + UDP-N-acetylmuramoyl-L-alanine + D-Glutamate <=> ADP + Orthophosphate + UDP-N-acetylmuramoyl-L-alanyl-D-glutamate (R02783, EC 6.3.2.9). Catalysed by UDP-N-acetylmuramoylalanine--D-glutamate ligase: murD (M1L65_02730).
- UDPMurNAc(oyl-L-Ala-D-gamma-Glu-L-Lys-D-Ala-D-Ala) <=> MurAc(oyl-L-Ala-D-gamma-Glu-L-Lys-D-Ala-D-Ala)-diphospho-undecaprenol. UDPMurNAc(oyl-L-Ala-D-gamma-Glu-L-Lys-D-Ala-D-Ala) + di-trans,poly-cis-Undecaprenyl phosphate <=> UMP + MurAc(oyl-L-Ala-D-gamma-Glu-L-Lys-D-Ala-D-Ala)-diphospho-undecaprenol (R05629, EC 2.7.8.13). Catalysed by phospho-N-acetylmuramoyl-pentapeptide-transferase: mraY.
- MurAc(oyl-L-Ala-D-gamma-Glu-L-Lys-D-Ala-D-Ala)-diphospho-undecaprenol <=> Undecaprenyl-diphospho-N-acetylmuramoyl-(N-acetylglucosamine)-L-alanyl-gamma-D-glutamyl-L-lysyl-D-alanyl-D-alanine. MurAc(oyl-L-Ala-D-gamma-Glu-L-Lys-D-Ala-D-Ala)-diphospho-undecaprenol + UDP-N-acetyl-alpha-D-glucosamine <=> Undecaprenyl-diphospho-N-acetylmuramoyl-(N-acetylglucosamine)-L-alanyl-gamma-D-glutamyl-L-lysyl-D-alanyl-D-alanine + UDP (R05662, EC 2.4.1.227). Catalysed by UDP-N-acetylglucosamine--N-acetylmuramyl-(pentapeptide) pyrophosphoryl-undecaprenol N-acetylglucosamine transferase: murG.
- XTP <=> Xanthosine 5'-phosphate. XTP + H2O <=> Xanthosine 5'-phosphate + Diphosphate (R02720, EC 3.6.1.66). Catalysed by XTP/dITP diphosphohydrolase: rdgB.
- Carbamate <=> Carbamoyl phosphate. ATP + Carbamate <=> ADP + Carbamoyl phosphate (R01395, EC 6.3.5.5). Catalysed by carbamoyl-phosphate synthase large subunit: carB; carbamoyl-phosphate synthase small subunit: carA.
- D-Allose 6-phosphate <=> D-Allulose 6-phosphate (R09030, EC 5.3.1.6). Catalysed by ribose 5-phosphate isomerase B: rpiB.
- Glutaminyl-tRNA <=> L-Glutamyl-tRNA(Gln). Glutaminyl-tRNA + L-Glutamate + Orthophosphate + ADP <=> L-Glutamyl-tRNA(Gln) + L-Glutamine + ATP + H2O (R03905, EC 6.3.5.7). Catalysed by aspartyl-tRNA(Asn)/glutamyl-tRNA(Gln) amidotransferase subunit B: gatB (M1L65_06795); aspartyl-tRNA(Asn)/glutamyl-tRNA(Gln) amidotransferase subunit C: gatC (M1L65_06805).
- Acyl-[acyl-carrier protein] <=> Acyl phosphate. Acyl-[acyl-carrier protein] + Orthophosphate <=> Acyl phosphate + Acyl-carrier protein (R12240, EC 2.3.1.274). Catalysed by phosphate acyltransferase: plsX (M1L65_04595).
- Acyl-[acyl-carrier protein] + Malonyl-[acyl-carrier protein] <=> 3-Oxoacyl-[acyl-carrier protein] + CO2 + Acyl-carrier protein (R02768, EC 2.3.1.179). Catalysed by 3-oxoacyl-[acyl-carrier-protein] synthase II: fabF.

Other genes on the map:
- atpB (M1L65_01405): F-type H+-transporting ATPase subunit a [K02108]
- atpF (M1L65_01415): F-type H+-transporting ATPase subunit b [K02109]
- atpE (M1L65_01410): F-type H+-transporting ATPase subunit c [K02110]
- atpA (M1L65_01425): F-type H+/Na+-transporting ATPase subunit alpha [K02111; EC 7.1.2.2, 7.2.2.1]
- atpD (M1L65_01435): F-type H+/Na+-transporting ATPase subunit beta [K02112; EC 7.1.2.2, 7.2.2.1]
- atpH (M1L65_01420): F-type H+-transporting ATPase subunit delta [K02113]
- atpC (M1L65_01440): F-type H+-transporting ATPase subunit epsilon [K02114]
- atpG (M1L65_01430): F-type H+-transporting ATPase subunit gamma [K02115]
- mrdA (M1L65_02240): penicillin-binding protein 2 [K05515; EC 3.4.16.4]

This pathway is Metabolic pathways - Slackia exigua.
KEGG pathway seig01100

Modules complete in this genome:
- Valine/isoleucine biosynthesis, pyruvate => valine / 2-oxobutanoate => isoleucine (M00019)
- Cysteine biosynthesis, serine => cysteine (M00021)
- Histidine biosynthesis, PRPP => histidine (M00026)
- Adenine ribonucleotide biosynthesis, IMP => ADP,ATP (M00049)
- beta-Oxidation, acyl-CoA synthesis (M00086)
- Citrate cycle, first carbon oxidation, oxaloacetate => 2-oxoglutarate (M00010)
- Pentose phosphate pathway, non-oxidative phase, fructose-6P => ribose-5P (M00007)
- Coenzyme A biosynthesis, pantothenate => CoA (M00120)
- Isoleucine biosynthesis, threonine => 2-oxobutanoate => isoleucine (M00570)
- F-type ATPase, prokaryotes and chloroplasts (M00157)
- Phosphate acetyltransferase-acetate kinase pathway, acetyl-CoA => acetate (M00579)
- Fatty acid biosynthesis, elongation (M00083)
- Pyruvate oxidation, pyruvate => acetyl-CoA (M00307)
- UDP-GlcNAc biosynthesis, prokaryotes, Fru-6P => UDP-GlcNAc (M00909)
- Pyridoxal phosphate biosynthesis, R5P + glyceraldehyde-3P + glutamine => pyridoxal-P (M00916)
- Thiamine salvage pathway, HMP/HET => TMP (M00899)
- UDP-MurNAc biosynthesis, Fru-6P => UDP-MurNAc (M00995)
- UDP-Galf biosynthesis, UDP-Glc => UDP-Galf (M01004)
